A KEGG organism pathway
Organism: Bartonella sp. CDC_skunk
Derived from the reference map by orthology, which does not show that the pathway is active here.
Only part of this genome's gene assignments is listed here.

Reactions
  (2S,4S)-4-Hydroxy-2,3,4,5-tetrahydrodipicolinate => 2,3,4,5-Tetrahydrodipicolinate. 2,3,4,5-Tetrahydrodipicolinate + NAD+ + H2O <=> (2S,4S)-4-Hydroxy-2,3,4,5-tetrahydrodipicolinate + NADH + H+ (R04198, EC 1.17.1.8). Catalysed by 4-hydroxy-tetrahydrodipicolinate reductase: Bcsk_011660.
  (2S,4S)-4-Hydroxy-2,3,4,5-tetrahydrodipicolinate => 2,3,4,5-Tetrahydrodipicolinate. 2,3,4,5-Tetrahydrodipicolinate + NADP+ + H2O <=> (2S,4S)-4-Hydroxy-2,3,4,5-tetrahydrodipicolinate + NADPH + H+ (R04199, EC 1.17.1.8). Catalysed by 4-hydroxy-tetrahydrodipicolinate reductase: Bcsk_011660.

Name of this pathway: Monobactam biosynthesis - Bartonella sp. CDC_skunk
KEGG pathway bars00261
Class: Metabolism > Biosynthesis of other secondary metabolites
